YL27 (AGStecher/OMM12-Resource): GDP-mannose biosynthesis
Organism: an organism or community that the file does not name
6 reactions and 3 genes.

1. D-glucose-6-phosphate aldose-ketose-isomerase (rxn00558_c0), EC 5.3.1.9
   D-glucose-6-phosphate <-> D-fructose-6-phosphate  (cytosol)
   Genes: QQR08260_1
   KEGG R00771; MetaNetX MNXR106678

2. beta-D-Glucose 6-phosphate ketol-isomerase (rxn02380_c0), EC 5.3.1.9
   beta-D-Glucose 6-phosphate <-> D-fructose-6-phosphate  (cytosol)
   Genes: QQR08260_1

3. D-Mannose 6-phosphate 1,6-phosphomutase (rxn01329_c0), EC 5.4.2.8, 2.7.5.7
   D-mannose-6-phosphate <-> D-Mannose1-phosphate  (cytosol)
   Genes: QQR08976_1
   KEGG R01818; MetaNetX MNXR101729

4. GTP:alpha-D-mannose-1-phosphate guanylyltransferase (rxn00641_c0), EC 2.7.7.13
   GTP + D-Mannose1-phosphate -> PPi + GDP-mannose  (cytosol)
   Genes: QQR08387_1
   KEGG R00885; MetaNetX MNXR101375

5. alpha-D-Glucose 6-phosphate ketol-isomerase (rxn01977_c0), EC 5.3.1.9
   D-glucose-6-phosphate <-> beta-D-Glucose 6-phosphate  (cytosol)
   Genes: QQR08260_1

6. alpha-D-Glucose 6-phosphate ketol-isomerase (rxn15364_c0), EC 5.3.1.9
   6-O-phosphonato-alpha-D-glucopyranose <-> 6-O-phosphonato-beta-D-fructofuranose  (cytosol)
   Genes: QQR08260_1